Pathway: Fatty acid metabolism - Borrelia coriaceae
KEGG pathway bcoi01212
Organism: Borrelia coriaceae (Prokaryotes > Bacteria > Spirochaetota > Borrelia)
Projected from a reference pathway through KEGG orthologs, so not all of it need apply to this organism.
Only part of this genome's gene assignments is listed here.
Class: Pathway map

Reactions
3-Oxohexanoyl-CoA <=> Butanoyl-CoA + Acetyl-CoA. Acetyl-CoA + Butanoyl-CoA <=> CoA + 3-Oxohexanoyl-CoA (R01177, EC 2.3.1.9). Catalysed by acetyl-CoA C-acetyltransferase: bcCo53_000107.
Acetoacetyl-CoA <=> Acetyl-CoA. 2 Acetyl-CoA <=> CoA + Acetoacetyl-CoA (R00238, EC 2.3.1.9). Catalysed by acetyl-CoA C-acetyltransferase: bcCo53_000107.
Hexadecanoic acid => Palmitoyl-CoA. ATP + Hexadecanoic acid + CoA <=> AMP + Palmitoyl-CoA + Diphosphate (R01280, EC 6.2.1.3). Catalysed by long-chain-fatty-acid---CoA ligase: bcCo53_000135, bcCo53_000589.

Modules complete in this genome
beta-Oxidation, acyl-CoA synthesis (M00086)
